17428 (SBRG/Pseudomonas_putida_GEMs): Aromatic Compounds Degradation, Phenylacetyl CoA Catabolom
Organism: an organism or community that the file does not name
5 reactions and 7 genes.
The model file names no subsystems; reactions are grouped by the subsystem or pathway that their identifiers have in BiGG, VMH, KEGG or MetaCyc, so a group may be only a fragment of its pathway.

1. Phenylpyruvate decarboxylase, EC 4.1.1.-, 4.1.1.43
   H+ + Phenylpyruvate -> CO2 + Phenylacetaldehyde  (cytosol) Closed in the default model.

2. cytochrome c reductase pqq dependent, EC 1.10.2.2
   2 Ferricytochrome c [cytosol] + Reduced pyrroloquinoline-quinone [compartment p] -> 2 Ferrocytochrome c [cytosol] + Pyrroloquinoline-quinone [compartment p]
   Genes: PP_2675

3. glycol dehydrogenase forward rxn ethanol acetaldehyde
   Glycol + Pyrroloquinoline-quinone -> Glycolaldehyde + Reduced pyrroloquinoline-quinone  (compartment p)
   Genes: PP_2674 or PP_2679

4. Phenethylamine pqq oxidoreductase deaminating, EC 1.4.99.4
   H2O + Phenethylamine + Pyrroloquinoline-quinone -> Ammonium + Phenylacetaldehyde + Reduced pyrroloquinoline-quinone  (compartment p)
   Genes: PP_3462 and PP_3461 and PP_3460 and PP_3459

5. PhenylethylalcoholPQQ oxidoreductase, EC 1.1.1.90
   Phenylethyl alcohol + Pyrroloquinoline-quinone -> Phenylacetaldehyde + Reduced pyrroloquinoline-quinone  (compartment p)
   Genes: PP_2674 or PP_2679